Cardiolipin Biosynthesis CL(22:5(4Z,7Z,10Z,13Z,16Z)/22:5(4Z,7Z,10Z,13Z,16Z)/22:5(7Z,10Z,13Z,16Z,19Z)/18:2(9Z,12Z)) (SMP0095451, PW096472)

Organism: Rattus norvegicus
Category: Metabolic

Description:
Cardiolipin (CL) is an important component of the inner mitochondrial membrane where it constitutes about 20% of the total lipid composition. It is essential for the optimal function of numerous enzymes that are involved in mitochondrial energy metabolism (Wikipedia). Cardiolipin biosynthesis occurs mainly in the mitochondria, but there also exists an alternative synthesis route for CDP-diacylglycerol that takes place in the endoplasmic reticulum. This second route may supplement this pathway. All membrane-localized enzymes are coloured dark green in the image. First, dihydroxyacetone phosphate (or glycerone phosphate) from glycolysis is used by the cytosolic enzyme glycerol-3-phosphate dehydrogenase [NAD(+)] to synthesize sn-glycerol 3-phosphate. Second, the mitochondrial outer membrane enzyme glycerol-3-phosphate acyltransferase esterifies an acyl-group to the sn-1 position of sn-glycerol 3-phosphate to form 1-acyl-sn-glycerol 3-phosphate (lysophosphatidic acid or LPA). Third, the enzyme 1-acyl-sn-glycerol-3-phosphate acyltransferase converts LPA into phosphatidic acid (PA or 1,2-diacyl-sn-glycerol 3-phosphate) by esterifying an acyl-group to the sn-2 position of the glycerol backbone. PA is then transferred to the inner mitochondrial membrane to continue cardiolipin synthesis. Fourth, magnesium-dependent phosphatidate cytidylyltransferase catalyzes the conversion of PA into CDP-diacylglycerol. Fifth, CDP-diacylglycerol--glycerol-3-phosphate 3-phosphatidyltransferase synthesizes phosphatidylglycerophosphate (PGP). Sixth, phosphatidylglycerophosphatase and protein-tyrosine phosphatase dephosphorylates PGP to form phosphatidylglycerol (PG). Last, cardiolipin synthase catalyzes the synthesis of cardiolipin by transferring a phosphatidyl group from a second CDP-diacylglycerol to PG. It requires a divalent metal cation cofactor.

Steps:
1. NADH + Dihydroxyacetone phosphate + Hydrogen Ion => NAD + Glycerol 3-phosphate; enzyme: Glycerol-3-phosphate dehydrogenase [NAD(+)], cytoplasmic (Gpd1l)
2. Osbondoyl-CoA + Glycerol 3-phosphate => Coenzyme A + LPA(22:5(4Z,7Z,10Z,13Z,16Z)/0:0); enzyme: Glycerol-3-phosphate acyltransferase 2, mitochondrial (Gpat2)
3. Osbondoyl-CoA + LPA(22:5(4Z,7Z,10Z,13Z,16Z)/0:0) => Coenzyme A + PA(22:5(4Z,7Z,10Z,13Z,16Z)/22:5(4Z,7Z,10Z,13Z,16Z)); enzyme: 1-acylglycerol-3-phosphate O-acyltransferase 1
4. Transport: PA(22:5(4Z,7Z,10Z,13Z,16Z)/22:5(4Z,7Z,10Z,13Z,16Z)) [Mitochondrial Outer Membrane] => PA(22:5(4Z,7Z,10Z,13Z,16Z)/22:5(4Z,7Z,10Z,13Z,16Z)) [Mitochondrial Inner Membrane]
5. Cytidine triphosphate + PA(22:5(4Z,7Z,10Z,13Z,16Z)/22:5(4Z,7Z,10Z,13Z,16Z)) => CDP-DG(22:5(4Z,7Z,10Z,13Z,16Z)/22:5(4Z,7Z,10Z,13Z,16Z)) + Pyrophosphate; enzyme: Phosphatidate cytidylyltransferase (Cds2); EC 2.7.7.41
6. CDP-DG(22:5(4Z,7Z,10Z,13Z,16Z)/22:5(4Z,7Z,10Z,13Z,16Z)) + Glycerol 3-phosphate => Cytidine monophosphate + PGP(22:5(4Z,7Z,10Z,13Z,16Z)/22:5(4Z,7Z,10Z,13Z,16Z)); enzyme: CDP-diacylglycerol--glycerol-3-phosphate 3-phosphatidyltransferase (Pgs1); EC 2.7.8.5
7. Water + PGP(22:5(4Z,7Z,10Z,13Z,16Z)/22:5(4Z,7Z,10Z,13Z,16Z)) => Phosphate + PG(22:5(4Z,7Z,10Z,13Z,16Z)/22:5(4Z,7Z,10Z,13Z,16Z)); enzyme: Phosphatidylglycerophosphatase and protein-tyrosine phosphatase 1 (Ptpmt1)
8. CDP-DG(22:5(7Z,10Z,13Z,16Z,19Z)/18:2(9Z,12Z)) + PG(22:5(4Z,7Z,10Z,13Z,16Z)/22:5(4Z,7Z,10Z,13Z,16Z)) => Cytidine monophosphate + CL(22:5(4Z,7Z,10Z,13Z,16Z)/22:5(4Z,7Z,10Z,13Z,16Z)/22:5(7Z,10Z,13Z,16Z,19Z)/18:2(9Z,12Z)); enzyme: Cardiolipin synthase (CMP-forming) (Crls1)

Linked pathways:
Glycolysis via Dihydroxyacetone phosphate

Proteins:
Phosphatidate cytidylyltransferase (Cds2, G3V8W2); Phosphatidylglycerophosphatase and protein-tyrosine phosphatase 1 (Ptpmt1, G3V7B6); CDP-diacylglycerol--glycerol-3-phosphate 3-phosphatidyltransferase (Pgs1, D4A5W8); Cardiolipin synthase (CMP-forming) (Crls1, Q5U2V5); Glycerol-3-phosphate dehydrogenase [NAD(+)] (Gpd1l, D3ZAP9); Glycerol-3-phosphate acyltransferase 2, mitochondrial (Gpat2, D3ZI76); 1-acylglycerol-3-phosphate O-acyltransferase 1

Metabolites:
CDP-DG(22:5(4Z,7Z,10Z,13Z,16Z)/22:5(4Z,7Z,10Z,13Z,16Z)); CDP-DG(22:5(7Z,10Z,13Z,16Z,19Z)/18:2(9Z,12Z)); CL(22:5(4Z,7Z,10Z,13Z,16Z)/22:5(4Z,7Z,10Z,13Z,16Z)/22:5(7Z,10Z,13Z,16Z,19Z)/18:2(9Z,12Z)); Coenzyme A; Cytidine monophosphate; Cytidine triphosphate; Dihydroxyacetone phosphate; Glycerol 3-phosphate; Hydrogen Ion; LPA(22:5(4Z,7Z,10Z,13Z,16Z)/0:0); NAD; NADH; Osbondoyl-CoA; PA(22:5(4Z,7Z,10Z,13Z,16Z)/22:5(4Z,7Z,10Z,13Z,16Z)); PG(22:5(4Z,7Z,10Z,13Z,16Z)/22:5(4Z,7Z,10Z,13Z,16Z)); PGP(22:5(4Z,7Z,10Z,13Z,16Z)/22:5(4Z,7Z,10Z,13Z,16Z)); Phosphate; Pyrophosphate; Water